One subsystem of PlantCoreMetabolism v2.0.0 (cropsinsilico/tissue-specific-FBA-models), a genome-scale metabolic model of an organism or community that the file does not name: 3 reactions.

1. HOMOCYSMETB12-RXN:5-methyltetrahydrofolate--homocysteine S-methyltransferase, EC 2.1.1.13
   5-METHYL-THF + HOMO-CYS → Tetrahydrofolate + L-Methionine  (cytoplasm)

2. CYSTATHIONINE-BETA-LYASE-RXN:Cystathionine β-lyase, EC 4.4.1.8
   H2O + L-CYSTATHIONINE → NH3 + HOMO-CYS + Pyruvate  (plastid)

3. HOMOCYSMETB12-RXN:5-methyltetrahydrofolate--homocysteine S-methyltransferase, EC 2.1.1.13
   5-METHYL-THF + HOMO-CYS → L-Methionine + Tetrahydrofolate  (plastid)

Subsystem: methioninebiosynthesisI